SRR9205747.asm1 (Gibbons-Lab/2021_microbiome_course_data): TCA cycle
Organism: an organism or community that the file does not name
5 reactions and 10 genes.
The model file names no subsystems; reactions are grouped by the subsystem or pathway that their identifiers have in BiGG, VMH, KEGG or MetaCyc, so a group may be only a fragment of its pathway.

1. FRD5, EC 1.3.99.1
   Fumarate + Menaquinol 6 -> Menaquinone 6 + Succinate  (cytosol)

2. 2-oxoglutarate synthase (rev) (OOR3r), EC 1.2.7.3
   2-Oxoglutarate + Coenzyme A + Oxidized ferredoxin -> H+ + CO2 + Reduced ferredoxin + Succinyl-CoA  (cytosol)
   Genes: k141_17_238 and k141_17_239

3. Pyruvate carboxylase (PC), EC 6.4.1.1
   ATP + Bicarbonate + Pyruvate -> ADP + H+ + Oxaloacetate + Phosphate  (cytosol)
   Genes: k141_101_7 or k141_101_8 or k141_17_84 or k141_52_103 or k141_93_40 or (k141_101_8 and k141_93_40)

4. Pyruvate dehydrogenase (dihydrolipoamide dehydrogenase) reversible (PDHcr), EC 1.8.1.4
   Dihydrolipoamide + Nicotinamide adenine dinucleotide -> H+ + Lipoamide + Nicotinamide adenine dinucleotide - reduced  (cytosol)
   Genes: k141_13_29 or k141_74_3 or k141_89_178

5. Oxoglutarate dehydrogenase (lipoamide) (AKGDa), EC 1.2.4.2
   2-Oxoglutarate + H+ + Lipoamide <-> CO2 + S Succinyldihydrolipoamide  (cytosol)

Genes: k141_17_238, k141_17_239, k141_101_7, k141_101_8, k141_17_84, k141_52_103, k141_93_40, k141_13_29, k141_74_3, k141_89_178